Bacteroides sp. 1_1_6 (cgj-tang/MAMBO_MCMC_run): Transport
Organism: Bacteroides sp.
37 reactions and 34 genes.
The model file names no subsystems; reactions are grouped by the subsystem or pathway that their identifiers have in BiGG, VMH, KEGG or MetaCyc, so a group may be only a fragment of its pathway.

reaction | equation | compartment | EC | gene rule | PMID
ADOCBLabc: Adenosylcobalamin transport via ABC system | Adenosylcobalamin [extracellular] + ATP [cytosol] + H2O [cytosol] => Adenosylcobalamin [cytosol] + ADP [cytosol] + H+ [cytosol] + phosphate [cytosol] | several | - | 0000000.0.peg.2986 [g60] | -
ARSENBabc: arsenobetaine transport in via ABC system | Arsenobetaine [extracellular] + ATP [cytosol] + H2O [cytosol] => ADP [cytosol] + Arsenobetaine [cytosol] + H+ [cytosol] + phosphate [cytosol] | several | - | 0000000.0.peg.3998 [g129] and 0000000.0.peg.3999 [g130] and 0000000.0.peg.4000 [g131] | -
ASNt2r: L-asparagine reversible transport via proton symport | L-asparagine [extracellular] + H+ [extracellular] <=> L-asparagine [cytosol] + H+ [cytosol] | several | - | - | -
CBL2abc: Cob(II)alamin transport via ABC system | ATP [cytosol] + Cob(II)alamin [extracellular] + H2O [cytosol] => ADP [cytosol] + Cob(II)alamin [cytosol] + H+ [cytosol] + phosphate [cytosol] | several | - | 0000000.0.peg.2986 [g60] | -
CD2abc1: cadmium transport out via ABC system | ATP [cytosol] + Cadmium [cytosol] + H2O [cytosol] => ADP [cytosol] + Cadmium [extracellular] + H+ [cytosol] + phosphate [cytosol] | several | 3.6.3.3, 3.6.3.46 | 0000000.0.peg.4655 [g176] | -
COBALTt5: cobalt transport in/out via permease (no H+) | Co2+ [cytosol] <=> Co2+ [extracellular] | several | - | 0000000.0.peg.1606 [g192] or 0000000.0.peg.3788 [g193] | -
CRO4t3: chromate transport out via proton antiport | chromate [cytosol] + H+ [extracellular] <=> chromate [extracellular] + H+ [cytosol] | several | - | (0000000.0.peg.1552 [g194] and 0000000.0.peg.1553 [g195]) or (0000000.0.peg.4187 [g196] and 0000000.0.peg.4188 [g197]) | -
CTBTabc: Crotono-betaine ABC transport | ATP [cytosol] + crotonobetaine [extracellular] + H2O [cytosol] => ADP [cytosol] + crotonobetaine [cytosol] + H+ [cytosol] + phosphate [cytosol] | several | - | 0000000.0.peg.3998 [g129] and 0000000.0.peg.3999 [g130] and 0000000.0.peg.4000 [g131] | -
FE2abc: iron (II) transport via ABC system | ATP [cytosol] + Fe2+ [extracellular] + H2O [cytosol] => ADP [cytosol] + Fe2+ [cytosol] + H+ [cytosol] + phosphate [cytosol] | several | - | 0000000.0.peg.4770 [g290] | -
FE3abc: iron (III) transport via ABC system | ATP [cytosol] + Fe3+ [extracellular] + H2O [cytosol] => ADP [cytosol] + Fe3+ [cytosol] + H+ [cytosol] + phosphate [cytosol] | several | 3.6.3.30 | - | -
FEDCabc: iron (III) dicitrate transport via ABC system | ATP [cytosol] + 2 Citrate [extracellular] + Fe3+ [extracellular] + H2O [cytosol] => ADP [cytosol] + 2 Citrate [cytosol] + Fe3+ [cytosol] + H+ [cytosol] + phosphate [cytosol] | several | - | 0000000.0.peg.3100 [g291] | -
GALTpts: Galactitol transport via PEP:Pyr PTS | galactitol [extracellular] + Phosphoenolpyruvate [cytosol] => Galactitol 1-phosphate [cytosol] + pyruvate [cytosol] | several | - | 0000000.0.peg.2303 [g328] | -
GALURt2r: galacturonate transport in via proton symport | D-Galacturonate [cytosol] + H+ [cytosol] <=> D-Galacturonate [extracellular] + H+ [extracellular] | several | - | 0000000.0.peg.2305 [g329] | -
GBBTNabc: gbbtn[c] ABC transport | ATP [cytosol] + gamma-butyrobetaine [extracellular] + H2O [cytosol] => ADP [cytosol] + gamma-butyrobetaine [cytosol] + H+ [cytosol] + phosphate [cytosol] | several | - | 0000000.0.peg.3998 [g129] and 0000000.0.peg.3999 [g130] and 0000000.0.peg.4000 [g131] | -
GLCURt2r: glucuronate transport in via proton symport | D-glucuronate [extracellular] + H+ [extracellular] <=> D-glucuronate [cytosol] + H+ [cytosol] | several | - | 0000000.0.peg.2305 [g329] | -
GLYBabc: Glycine betaine transport via ABC system | ATP [cytosol] + glycine betaine [extracellular] + H2O [cytosol] => ADP [cytosol] + glycine betaine [cytosol] + H+ [cytosol] + phosphate [cytosol] | several | - | 0000000.0.peg.3998 [g129] and 0000000.0.peg.3999 [g130] and 0000000.0.peg.4000 [g131] | -
H2td: hydrogen transport | Hydrogen [cytosol] <=> Hydrogen [extracellular] | several | - | - | -
HEMEti: Heme transport via ABC system | ATP [cytosol] + H2O [cytosol] + Protoheme [extracellular] => ADP [cytosol] + H+ [cytosol] + Protoheme [cytosol] + phosphate [cytosol] | several | 3.6.3.41 | - | -
INSt2: inosine transport in via proton symport, reversible | H+ [extracellular] + Inosine [extracellular] <=> H+ [cytosol] + Inosine [cytosol] | several | - | 0000000.0.peg.2076 [g58] | -
LEUt2r: L-leucine reversible transport via proton symport | H+ [extracellular] + L-leucine [extracellular] <=> H+ [cytosol] + L-leucine [cytosol] | several | - | - | -
LYSt3r: L-lysine transport out via proton antiport reversible | H+ [extracellular] + L-lysinium(1+) [cytosol] <=> H+ [cytosol] + L-lysinium(1+) [extracellular] | several | - | 0000000.0.peg.4184 [g467] | -
MNt2: manganese transport in via proton symport | H+ [extracellular] + Mn2+ [extracellular] => H+ [cytosol] + Mn2+ [cytosol] | several | - | 0000000.0.peg.907 [g509] | -
PIabc: phosphate transport via ABC system | ATP [cytosol] + H2O [cytosol] + phosphate [extracellular] => ADP [cytosol] + H+ [cytosol] + 2 phosphate [cytosol] | several | 3.6.3.27 | 0000000.0.peg.4986 [g603] and 0000000.0.peg.4987 [g604] and 0000000.0.peg.4988 [g605] and 0000000.0.peg.4989 [g606] | -
PTRCabc: Putrescine-ABC transport | ATP [cytosol] + H2O [cytosol] + Putrescine [extracellular] => ADP [cytosol] + H+ [cytosol] + phosphate [cytosol] + Putrescine [cytosol] | several | 3.6.3.31 | 0000000.0.peg.1107 [g637] and 0000000.0.peg.1108 [g638] and 0000000.0.peg.1110 [g639] and 0000000.0.peg.1111 [g640] | -
SERt2r: L-serine reversible transport via proton symport | H+ [extracellular] + L-serine [extracellular] <=> H+ [cytosol] + L-serine [cytosol] | several | - | - | -
SO4t2: sulfate transport in via proton symport | H+ [extracellular] + sulfate [extracellular] <=> H+ [cytosol] + sulfate [cytosol] | several | - | 0000000.0.peg.1914 [g671] or 0000000.0.peg.66 [g672] | -
SPMDabc: spermidine transport via ABC system | ATP [cytosol] + H2O [cytosol] + Spermidine [extracellular] => ADP [cytosol] + H+ [cytosol] + phosphate [cytosol] + Spermidine [cytosol] | several | 3.6.3.31 | 0000000.0.peg.1107 [g637] and 0000000.0.peg.1108 [g638] and 0000000.0.peg.1110 [g639] and 0000000.0.peg.1111 [g640] | -
THRt2r: L-threonine reversible transport via proton symport | H+ [extracellular] + L-threonine [extracellular] <=> H+ [cytosol] + L-threonine [cytosol] | several | - | - | -
URAt2: uracil transport in via proton symport | H+ [extracellular] + uracil [extracellular] => H+ [cytosol] + uracil [cytosol] | several | - | 0000000.0.peg.789 [g752] | -
VALt2r: L-valine reversible transport via proton symport | H+ [extracellular] + L-valine [extracellular] <=> H+ [cytosol] + L-valine [cytosol] | several | - | - | -
XANt2: xanthine transport in via proton symport | H+ [extracellular] + Xanthine [extracellular] => H+ [cytosol] + Xanthine [cytosol] | several | - | 0000000.0.peg.2685 [g756] | -
Cuabc: Copper transport via ABC system | ATP [cytosol] + Cu2+ [extracellular] + H2O [cytosol] => ADP [cytosol] + Cu2+ [cytosol] + H+ [cytosol] + phosphate [cytosol] | several | 3.6.3.4 | 0000000.0.peg.4655 [g176] | -
Cut1: Copper export via ATPase | ATP [cytosol] + Cu2+ [cytosol] + H2O [cytosol] => ADP [cytosol] + Cu2+ [extracellular] + H+ [cytosol] + phosphate [cytosol] | several | 3.6.3, 3.6.3.4 | 0000000.0.peg.4655 [g176] | -
MG2abc: magnesium transport via ABC system | ATP [cytosol] + H2O [cytosol] + magnesium [extracellular] => ADP [cytosol] + H+ [cytosol] + magnesium [cytosol] + phosphate [cytosol] | several | 3.6.3.2 | - | -
MGt5: magnesium transport in/out via permease (no H+) | magnesium [cytosol] <=> magnesium [extracellular] | several | - | 0000000.0.peg.1606 [g192] or 0000000.0.peg.3788 [g193] | -
ZN2t4: Zinc transport out via antiport | H+ [extracellular] + potassium [extracellular] + Zinc [cytosol] <=> H+ [cytosol] + potassium [cytosol] + Zinc [extracellular] | several | - | 0000000.0.peg.1053 [g177] | -
ZNabc: zinc transport via ABC system | ATP [cytosol] + H2O [cytosol] + Zinc [extracellular] => ADP [cytosol] + H+ [cytosol] + phosphate [cytosol] + Zinc [cytosol] | several | 3.6.3.5 | 0000000.0.peg.1846 [g769] and 0000000.0.peg.1847 [g770] and 0000000.0.peg.4263 [g771] | -

Genes: 0000000.0.peg.2986, 0000000.0.peg.3998, 0000000.0.peg.3999, 0000000.0.peg.4000, 0000000.0.peg.4655, 0000000.0.peg.1606, 0000000.0.peg.3788, 0000000.0.peg.1552, 0000000.0.peg.1553, 0000000.0.peg.4187, 0000000.0.peg.4188, 0000000.0.peg.4770, 0000000.0.peg.3100, 0000000.0.peg.2303, 0000000.0.peg.2305, 0000000.0.peg.2076, 0000000.0.peg.4184, 0000000.0.peg.907, 0000000.0.peg.4986, 0000000.0.peg.4987, 0000000.0.peg.4988, 0000000.0.peg.4989, 0000000.0.peg.1107, 0000000.0.peg.1108, 0000000.0.peg.1110, 0000000.0.peg.1111, 0000000.0.peg.1914, 0000000.0.peg.66, 0000000.0.peg.789, 0000000.0.peg.2685, 0000000.0.peg.1053, 0000000.0.peg.1846, 0000000.0.peg.1847, 0000000.0.peg.4263